Methane metabolism in Haemophilus somnus (strain 129Pt)
Subsystem of Path2Models BMID000000140223, a genome-scale metabolic model of Haemophilus somnus (strain 129Pt). It holds 18 reactions and 36 genes.
The model assigns no subsystems; reactions are grouped by the KEGG pathway of their KEGG reaction, so a group may be only a fragment of its pathway. Arrows are two-way because the pipeline did not curate directions.

reaction | equation | compartment | EC | gene rule | PMID
MNXR2184_i: D-fructose-1,6-bisphosphate D-glyceraldehyde-3-phosphate-lyase (glycerone-phosphate-forming) | D-fructofuranose 1,6-bisphosphate(4-) ⇌ D-glyceraldehyde 3-phosphate + glycerone phosphate | intracellular | 4.1.2.13 | HS_0206 or MetaCyc_GJ7V_58_MONOMER or MetaCyc_GJ7V_216_MONOMER | -
MNXR39694_i: ATP:D-fructose-6-phosphate 1-phosphotransferase | H(+) + D-fructofuranose 1,6-bisphosphate(4-) + ADP ⇌ ATP + beta-D-fructofuranose 6-phosphate(2-) | intracellular | 2.7.1.11 | HS_0485 or HS_1248 or MetaCyc_GJ7V_508_MONOMER | -
MNXR39683_i: D-Fructose-1,6-bisphosphate 1-phosphohydrolase | H2O + D-fructofuranose 1,6-bisphosphate(4-) ⇌ beta-D-fructofuranose 6-phosphate(2-) + phosphate | intracellular | 3.1.3.11 | HS_1248 or HS_0485 or MetaCyc_GJ7V_1303_MONOMER | -
MNXR3464_i: (S)-malate:NAD+ oxidoreductase | H(+) + NADH(2-) + oxaloacetate ⇌ NAD(+) + (S)-malate | intracellular | 1.1.1.299, 1.1.1.37, 1.1.1.38 | HS_1055 or MetaCyc_GJ7V_1094_MONOMER | -
MNXR4184_i: 3-Phospho-D-glycerate:NAD+ 2-oxidoreductase | H(+) + NADH(2-) + 3-phospho-hydroxypyruvate ⇌ 3-phospho-D-glycerate + NAD(+) | intracellular | 1.1.1.95 | HS_0122 or MetaCyc_GJ7V_125_MONOMER | -
MNXR4195_i: 2-Phospho-D-glycerate 2,3-phosphomutase | 3-phospho-D-glycerate ⇌ 2-phospho-D-glycerate | intracellular | 5.4.2.1, 5.4.2.4 | HS_1445 or HS_1664 or MetaCyc_GJ7V_1505_MONOMER or MetaCyc_GJ7V_1745_MONOMER | -
MNXR1898_i: 2-phospho-D-glycerate hydro-lyase (phosphoenolpyruvate-forming) | H2O + phosphoenolpyruvate ⇌ 2-phospho-D-glycerate | intracellular | 4.2.1.11 | HS_0561 or MetaCyc_GJ7V_585_MONOMER | -
MNXR2769_i: D-Glycerate:NAD+ 2-oxidoreductase | H(+) + NADH(2-) + 3-hydroxypyruvate ⇌ D-glycerate + NAD(+) | intracellular | 1.1.1.26, 1.1.1.29, 1.1.1.79, 1.1.1.81 | HS_0945 or MetaCyc_GJ7V_979_MONOMER | -
MNXR32268_i: 3-Phosphoserine:2-oxoglutarate aminotransferase | 2-oxoglutarate + O-phospho-L-serine ⇌ 3-phospho-hydroxypyruvate + L-glutamate | intracellular | 2.6.1.52 | HS_0611 or MetaCyc_GJ7V_638_MONOMER | -
MNXR4486_i: O-phospho-L-serine phosphohydrolase | H2O + O-phospho-L-serine ⇌ L-serine + phosphate | intracellular | 3.1.3.2, 3.1.3.26, 3.1.3.3, 3.1.3.8 | HS_0687 or MetaCyc_GJ7V_716_MONOMER | -
MNXR2619_i: 5,10-Methylenetetrahydrofolate:glycine hydroxymethyltransferase | (6R)-5,10-methylenetetrahydrofolate + H2O + glycine ⇌ L-serine + (6S)-5,6,7,8-tetrahydrofolate | intracellular | 2.1.2.1 | HS_1627 or MetaCyc_GJ7V_1708_MONOMER | -
MNXR18595_i: 5,10-methylenetetrahydromethanopterin:glycine hydroxymethyltransferase | H2O + glycine + 5,10-methylenetetrahydromethanopterin(3-) ⇌ L-serine + 5,6,7,8-tetrahydromethanopterin(3-) | intracellular | 2.1.2.-, 2.1.2.1 | HS_1627 | -
MNXR5465_i: L-Serine:glyoxylate aminotransferase | L-serine + glyoxylate ⇌ glycine + 3-hydroxypyruvate | intracellular | 2.6.1.45 | HS_1627 | -
MNXR4502_i: acetyl-CoA:phosphate acetyltransferase | CoA + acetyl phosphate(2-) ⇌ acetyl-CoA(4-) + phosphate | intracellular | 2.3.1.8 | HS_0802 or MetaCyc_GJ7V_834_MONOMER | -
MNXR56605_i: pyruvate:ferredoxin 2-oxidoreductase (CoA-acetylating) | H(+) + CO(2) + reduced ferredoxin + acetyl-CoA(4-) ⇌ CoA + oxidized ferredoxin + pyruvate | intracellular | 1.2.7.-, 1.2.7.1 | HS_1093 or HS_1094 or HS_1095 or HS_1136 | -
MNXR4414_i: ATP:pyruvate,water phosphotransferase | H2O + pyruvate + ATP ⇌ 2 H(+) + AMP + phosphoenolpyruvate + phosphate | intracellular | 2.7.9.2 | HS_1086 | -
MNXR4381_i: phosphate:oxaloacetate carboxy-lyase (adding phosphate;phosphoenolpyruvate-forming) | H(+) + oxaloacetate + phosphate ⇌ CO(2) + H2O + phosphoenolpyruvate | intracellular | 4.1.1.31 | HS_0994 or HS_1628 | -
MNXR390_i: ATP:acetate phosphotransferase | acetyl phosphate(2-) + ADP ⇌ acetate + ATP | intracellular | 2.7.2.1, 2.7.2.15 | HS_0803 or MetaCyc_GJ7V_835_MONOMER | -

Genes: HS_0206, MetaCyc_GJ7V_58_MONOMER, MetaCyc_GJ7V_216_MONOMER, HS_0561, MetaCyc_GJ7V_585_MONOMER, HS_1445, HS_1664, MetaCyc_GJ7V_1505_MONOMER, MetaCyc_GJ7V_1745_MONOMER, HS_0485, HS_1248, MetaCyc_GJ7V_508_MONOMER, MetaCyc_GJ7V_1303_MONOMER, HS_1055, MetaCyc_GJ7V_1094_MONOMER, HS_0122, MetaCyc_GJ7V_125_MONOMER, HS_0945, MetaCyc_GJ7V_979_MONOMER, HS_0611, MetaCyc_GJ7V_638_MONOMER, HS_0687, MetaCyc_GJ7V_716_MONOMER, HS_1627, MetaCyc_GJ7V_1708_MONOMER, HS_0802, MetaCyc_GJ7V_834_MONOMER, HS_0803, MetaCyc_GJ7V_835_MONOMER, HS_0994, HS_1628, HS_1093, HS_1094, HS_1095, HS_1136, HS_1086